Cardiolipin Biosynthesis CL(18:4(6Z,9Z,12Z,15Z)/22:5(4Z,7Z,10Z,13Z,16Z)/22:5(7Z,10Z,13Z,16Z,19Z)/20:5(5Z,8Z,11Z,14Z,17Z)) (SMP0339945)

Organism: Mus musculus
Category: Metabolite Pathway / Metabolic

Description:
Cardiolipin (CL) is an important component of the inner mitochondrial membrane where it constitutes about 20% of the total lipid composition. It is essential for the optimal function of numerous enzymes that are involved in mitochondrial energy metabolism (Wikipedia). Cardiolipin biosynthesis occurs mainly in the mitochondria, but there also exists an alternative synthesis route for CDP-diacylglycerol that takes place in the endoplasmic reticulum. This second route may supplement this pathway. All membrane-localized enzymes are coloured dark green in the image. First, dihydroxyacetone phosphate (or glycerone phosphate) from glycolysis is used by the cytosolic enzyme glycerol-3-phosphate dehydrogenase [NAD(+)] to synthesize sn-glycerol 3-phosphate. Second, the mitochondrial outer membrane enzyme glycerol-3-phosphate acyltransferase esterifies an acyl-group to the sn-1 position of sn-glycerol 3-phosphate to form 1-acyl-sn-glycerol 3-phosphate (lysophosphatidic acid or LPA). Third, the enzyme 1-acyl-sn-glycerol-3-phosphate acyltransferase converts LPA into phosphatidic acid (PA or 1,2-diacyl-sn-glycerol 3-phosphate) by esterifying an acyl-group to the sn-2 position of the glycerol backbone. PA is then transferred to the inner mitochondrial membrane to continue cardiolipin synthesis. Fourth, magnesium-dependent phosphatidate cytidylyltransferase catalyzes the conversion of PA into CDP-diacylglycerol. Fifth, CDP-diacylglycerol--glycerol-3-phosphate 3-phosphatidyltransferase synthesizes phosphatidylglycerophosphate (PGP). Sixth, phosphatidylglycerophosphatase and protein-tyrosine phosphatase dephosphorylates PGP to form phosphatidylglycerol (PG). Last, cardiolipin synthase catalyzes the synthesis of cardiolipin by transferring a phosphatidyl group from a second CDP-diacylglycerol to PG. It requires a divalent metal cation cofactor.

References:
PMID 3027100, PMID 3755721, PMID 3015943, PMID 1721057, PMID 16682971, PMID 16141072